One subsystem of AGORA2 Dolosigranulum pigrum KPL1931 CDC4294 98, a genome-scale metabolic model of Dolosigranulum pigrum KPL1931 CDC4294 98, version 2.01: 5 reactions and 5 genes.

reaction | equation | compartment | EC | gene rule | PMID
Hydroxymethylglutaryl CoA synthase | CoA + H+ + Hydroxymethylglutaryl-CoA <-> Acetoacetyl-CoA + Acetyl-CoA + H2O | cytosol | 2.3.3.10 | B8A44_RS03715 | -
Mevalonate Kinase (ATP) Cytosol | ATP + (R)-mevalonate -> (R)-5-phosphonatomevalonate(3-) + ADP + H+ | cytosol | - | B8A44_RS00660 | -
Phosphomevalonate Kinase, Cytosol | (R)-5-phosphonatomevalonate(3-) + ATP -> (R)-5-Diphosphomevalonate + ADP | cytosol | - | B8A44_RS00650 | -
Diphosphomevalonate Decarboxylase, Cytosol | (R)-5-Diphosphomevalonate + ATP -> ADP + CO2 + Isopentenyl diphosphate + phosphate | cytosol | - | B8A44_RS00655 | -
Isopentenyl-Diphosphate D-Isomerase | Isopentenyl diphosphate <-> Dimethylallyl diphosphate | cytosol | 5.3.3.2 | B8A44_RS00645 | -

Genes: B8A44_RS00655, B8A44_RS03715, B8A44_RS00645, B8A44_RS00660, B8A44_RS00650

Subsystem: Squalene and cholesterol synthesis